# Nucleotide metabolism - Vibrio chaetopteri
KEGG pathway vck01232
Organism: Vibrio chaetopteri (Prokaryotes > Bacteria > other Gammaproteobacteria > Vibrio)
Projected from a reference pathway through KEGG orthologs, so not all of it need apply to this organism.
Class: Pathway map

## Deoxyribonucleotide biosynthesis, ADP/GDP/CDP/UDP => dATP/dGTP/dCTP/dUTP (module M00053, complete in this genome)
1. ADP => dADP. dADP + Thioredoxin disulfide + H2O <=> Thioredoxin + ADP (R02017, EC 1.17.4.1). Catalysed by ribonucleoside-diphosphate reductase alpha chain: nrdA (PG915_06985); ribonucleoside-diphosphate reductase beta chain: nrdB (PG915_06980).
2. dADP <=> dATP. ATP + dADP <=> ADP + dATP (R01137, EC 2.7.4.6). Catalysed by nucleoside-diphosphate kinase: ndk (PG915_03830).
3. New starting compound: GDP => dGDP. dGDP + Thioredoxin disulfide + H2O <=> GDP + Thioredoxin (R02019, EC 1.17.4.1). Catalysed by ribonucleoside-diphosphate reductase alpha chain: nrdA; ribonucleoside-diphosphate reductase beta chain: nrdB.
4. dGDP <=> dGTP. ATP + dGDP <=> ADP + dGTP (R01857, EC 2.7.4.6). Catalysed by nucleoside-diphosphate kinase: ndk.
5. New starting compound: CDP => dCDP. dCDP + Thioredoxin disulfide + H2O <=> Thioredoxin + CDP (R02024, EC 1.17.4.1). Catalysed by ribonucleoside-diphosphate reductase alpha chain: nrdA; ribonucleoside-diphosphate reductase beta chain: nrdB.
6. dCDP <=> dCTP. ATP + dCDP <=> ADP + dCTP (R02326, EC 2.7.4.6). Catalysed by nucleoside-diphosphate kinase: ndk.
7. New starting compound: UDP <=> dUDP. dUDP + Thioredoxin disulfide + H2O <=> Thioredoxin + UDP (R02018, EC 1.17.4.1). Catalysed by ribonucleoside-diphosphate reductase alpha chain: nrdA; ribonucleoside-diphosphate reductase beta chain: nrdB.
8. dUDP <=> dUTP. ATP + dUDP <=> ADP + dUTP (R02331, EC 2.7.4.6). Catalysed by nucleoside-diphosphate kinase: ndk.

## Guanine ribonucleotide biosynthesis, IMP => GDP,GTP (module M00050, complete in this genome)
1. IMP => Xanthosine 5'-phosphate. IMP + NAD+ + H2O <=> Xanthosine 5'-phosphate + NADH + H+ (R01130, EC 1.1.1.205). Catalysed by IMP dehydrogenase: guaB (PG915_03890).
2. Xanthosine 5'-phosphate => GMP. ATP + Xanthosine 5'-phosphate + Ammonia <=> AMP + Diphosphate + GMP (R01230, EC 6.3.5.2). Catalysed by GMP synthase (glutamine-hydrolysing): guaA (PG915_03895). Alternatively: ATP + Xanthosine 5'-phosphate + L-Glutamine + H2O <=> AMP + Diphosphate + GMP + L-Glutamate (R01231, EC 6.3.5.2). Catalysed by GMP synthase (glutamine-hydrolysing): guaA.
3. GMP <=> GDP. ATP + GMP <=> ADP + GDP (R00332, EC 2.7.4.8). Catalysed by guanylate kinase: gmk (PG915_01700).
4. GDP <=> GTP. ATP + GDP <=> ADP + GTP (R00330, EC 2.7.4.6). Catalysed by nucleoside-diphosphate kinase: ndk.

## Pyrimidine ribonucleotide biosynthesis, UMP => UDP/UTP,CDP/CTP (module M00052, complete in this genome)
1. UMP <=> UDP. ATP + UMP <=> ADP + UDP (R00158, EC 2.7.4.22). Catalysed by uridylate kinase: pyrH (PG915_04260).
2. UDP <=> UTP. ATP + UDP <=> ADP + UTP (R00156, EC 2.7.4.6). Catalysed by nucleoside-diphosphate kinase: ndk.
3. UTP => CTP. ATP + UTP + Ammonia <=> ADP + Orthophosphate + CTP (R00571, EC 6.3.4.2). Catalysed by CTP synthase: PG915_14335. Alternatively: ATP + UTP + L-Glutamine + H2O <=> ADP + Orthophosphate + CTP + L-Glutamate (R00573, EC 6.3.4.2). Catalysed by CTP synthase: PG915_14335.
4. CTP <=> CDP. ATP + CDP <=> ADP + CTP (R00570, EC 2.7.4.6). Catalysed by nucleoside-diphosphate kinase: ndk.

## Adenine ribonucleotide degradation, AMP => Urate (module M00958, complete in this genome)
1. AMP => IMP. Reaction R00181. No gene is listed for this step.
2. IMP => Inosine. IMP + H2O <=> Inosine + Orthophosphate (R01126, EC 3.1.3.5). Catalysed by 5'-nucleotidase: PG915_23365; 5'/3'-nucleotidase: surE (PG915_03070); 5'-nucleotidase / UDP-sugar diphosphatase: ushA (PG915_04855).
3. From the substrate of step 1: AMP => Adenosine. AMP + H2O <=> Adenosine + Orthophosphate (R00183, EC 3.1.3.5). Catalysed by 5'-nucleotidase: PG915_23365; 5'/3'-nucleotidase: surE; 5'-nucleotidase / UDP-sugar diphosphatase: ushA.
4. Adenosine => Inosine. Adenosine + H2O <=> Inosine + Ammonia (R01560, EC 3.5.4.4). Catalysed by adenosine deaminase: add (PG915_16850), add (PG915_17515); purine-nucleoside/S-methyl-5'-thioadenosine phosphorylase / adenosine deaminase: pgeF (PG915_03575).
5. Inosine <=> Hypoxanthine. Inosine + Orthophosphate <=> Hypoxanthine + alpha-D-Ribose 1-phosphate (R01863, EC 2.4.2.1). Catalysed by purine-nucleoside phosphorylase: deoD (PG915_13335), deoD (PG915_17685), deoD (PG915_20955); purine-nucleoside/S-methyl-5'-thioadenosine phosphorylase / adenosine deaminase: pgeF; purine/pyrimidine-nucleoside phosphorylase: PG915_16775, PG915_24240.
6. Hypoxanthine => Xanthine. Hypoxanthine + NAD+ + H2O <=> Xanthine + NADH + H+ (R01768, EC 1.17.1.4). Catalysed by xanthine dehydrogenase small subunit: xdhA (PG915_09650); xanthine dehydrogenase large subunit: xdhB (PG915_09655).
7. Xanthine => Urate. Xanthine + NAD+ + H2O <=> Urate + NADH + H+ (R02103, EC 1.17.1.4). Catalysed by xanthine dehydrogenase small subunit: xdhA; xanthine dehydrogenase large subunit: xdhB.

## Adenine ribonucleotide biosynthesis, IMP => ADP,ATP (module M00049, complete in this genome)
1. IMP => N6-(1,2-Dicarboxyethyl)-AMP. GTP + IMP + L-Aspartate <=> GDP + Orthophosphate + N6-(1,2-Dicarboxyethyl)-AMP (R01135, EC 6.3.4.4). Catalysed by adenylosuccinate synthase: PG915_15460.
2. N6-(1,2-Dicarboxyethyl)-AMP => AMP. N6-(1,2-Dicarboxyethyl)-AMP <=> Fumarate + AMP (R01083, EC 4.3.2.2). Catalysed by adenylosuccinate lyase: purB (PG915_11145).
3. AMP <=> ADP. ATP + AMP <=> 2 ADP (R00127, EC 2.7.4.3). Catalysed by adenylate kinase: adk (PG915_12705).
4. ADP <=> ATP. ATP + NDP <=> ADP + Nucleoside triphosphate (R00331, EC 2.7.4.6). Catalysed by nucleoside-diphosphate kinase: ndk.

## Guanine ribonucleotide degradation, GMP => Urate (module M00959, complete in this genome)
1. GMP => Guanosine. GMP + H2O <=> Guanosine + Orthophosphate (R01227, EC 3.1.3.5). Catalysed by 5'-nucleotidase: PG915_23365; 5'/3'-nucleotidase: surE; 5'-nucleotidase / UDP-sugar diphosphatase: ushA.
2. Guanosine <=> Guanine. Guanosine + Orthophosphate <=> Guanine + alpha-D-Ribose 1-phosphate (R02147, EC 2.4.2.1). Catalysed by purine-nucleoside phosphorylase: deoD; purine-nucleoside/S-methyl-5'-thioadenosine phosphorylase / adenosine deaminase: pgeF; purine/pyrimidine-nucleoside phosphorylase: PG915_16775, PG915_24240.
3. Guanine => Xanthine. Guanine + H2O <=> Xanthine + Ammonia (R01676, EC 3.5.4.3). Catalysed by guanine deaminase: guaD (PG915_20950).
4. Xanthine => Urate. Reaction R02103 (xdhA, xdhB), as in step 7 of module M00958.

## Pyrimidine deoxyribonucleotide biosynthesis, UDP => dTTP (module M00938, partly present)
1. UDP <=> dUDP. Reaction R02018 (nrdA, nrdB), as in step 7 of module M00053.
2. dUDP <=> dUTP. Reaction R02331 (ndk), as in step 8 of module M00053.
3. dUTP => dUMP. Reaction R02100. No gene is listed for this step.
4. dUMP => dTMP. dUMP + 5,10-Methylenetetrahydrofolate <=> Dihydrofolate + dTMP (R02101, EC 2.1.1.45). Catalysed by thymidylate synthase: PG915_13630.
5. dTMP => dTDP. ATP + dTMP <=> ADP + dTDP (R02094, EC 2.7.4.9). Catalysed by dTMP kinase: tmk (PG915_11335).
6. dTDP <=> dTTP. ATP + dTDP <=> ADP + dTTP (R02093, EC 2.7.4.6). Catalysed by nucleoside-diphosphate kinase: ndk.

## Further reactions
* AMP => Adenine. AMP + H2O <=> Adenine + D-Ribose 5-phosphate (R00182, EC 3.2.2.4). Catalysed by pyrimidine/purine-5'-nucleotide nucleosidase: ppnN (PG915_13170).
* Adenine <=> AMP. AMP + Diphosphate <=> Adenine + 5-Phospho-alpha-D-ribose 1-diphosphate (R00190, EC 2.4.2.7). Catalysed by adenine phosphoribosyltransferase: apt (PG915_06000).
* Adenine => Hypoxanthine. Adenine + H2O <=> Hypoxanthine + Ammonia (R01244, EC 3.5.4.2). Catalysed by adenine deaminase: PG915_16750.
* Hypoxanthine => IMP. IMP + Diphosphate <=> Hypoxanthine + 5-Phospho-alpha-D-ribose 1-diphosphate (R01132, EC 2.4.2.8). Catalysed by hypoxanthine phosphoribosyltransferase: hpt (PG915_02855), PG915_19090.
* GMP => IMP. IMP + Ammonia + NADP+ <=> GMP + NADPH + H+ (R01134, EC 1.7.1.7). Catalysed by GMP reductase: PG915_23740.
* dGTP => Deoxyguanosine. dGTP + H2O <=> Deoxyguanosine + Triphosphate (R01856, EC 3.1.5.1). Catalysed by dGTPase: PG915_05065.
* dGMP => Deoxyguanosine. dGMP + H2O <=> Deoxyguanosine + Orthophosphate (R01968, EC 3.1.3.5, 3.1.3.89). Catalysed by 5'-nucleotidase: PG915_23365; 5'/3'-nucleotidase: surE; 5'-deoxynucleotidase: yfbR (PG915_05070); 5'-nucleotidase / UDP-sugar diphosphatase: ushA.
* Deoxyguanosine <=> Guanine. Deoxyguanosine + Orthophosphate <=> Guanine + 2-Deoxy-D-ribose 1-phosphate (R01969, EC 2.4.2.1). Catalysed by purine-nucleoside phosphorylase: deoD.
* Guanine => GMP. GMP + Diphosphate <=> Guanine + 5-Phospho-alpha-D-ribose 1-diphosphate (R01229, EC 2.4.2.22, 2.4.2.8). Catalysed by hypoxanthine phosphoribosyltransferase: hpt, PG915_19090; xanthine phosphoribosyltransferase: gpt (PG915_12480).
* dGMP <=> dGDP. ATP + dGMP <=> ADP + dGDP (R02090, EC 2.7.4.8). Catalysed by guanylate kinase: gmk.
* CMP => Cytosine. CMP + H2O <=> Cytosine + D-Ribose 5-phosphate (R00510, EC 3.2.2.10). Catalysed by pyrimidine/purine-5'-nucleotide nucleosidase: ppnN.
* Cytosine => Uracil. Cytosine + H2O <=> Uracil + Ammonia (R00974, EC 3.5.4.1). Catalysed by cytosine/creatinine deaminase: PG915_20760.
* Uracil => UMP. UMP + Diphosphate <=> Uracil + 5-Phospho-alpha-D-ribose 1-diphosphate (R00966, EC 2.4.2.9). Catalysed by uracil phosphoribosyltransferase: upp (PG915_12850).
* UMP => Uridine. UMP + H2O <=> Uridine + Orthophosphate (R00963, EC 3.1.3.5, 3.1.3.-). Catalysed by 5'-nucleotidase: PG915_23365; 5'/3'-nucleotidase: surE; pyrimidine 5'-nucleotidase: yjjG (PG915_17600); 5'-nucleotidase / UDP-sugar diphosphatase: ushA.
* Uridine => UMP. ATP + Uridine <=> ADP + UMP (R00964, EC 2.7.1.48). Catalysed by uridine kinase: udk (PG915_05225).
* UMP => Uracil. UMP + H2O <=> Uracil + D-Ribose 5-phosphate (R12955, EC 3.2.2.10). Catalysed by pyrimidine/purine-5'-nucleotide nucleosidase: ppnN.
* Uridine => UMP. GTP + Uridine <=> GDP + UMP (R00968, EC 2.7.1.48). Catalysed by uridine kinase: udk.
* Uridine <=> Uracil. Uridine + Orthophosphate <=> Uracil + alpha-D-Ribose 1-phosphate (R01876, EC 2.4.2.2, 2.4.2.3). Catalysed by uridine phosphorylase: udp (PG915_11500); purine/pyrimidine-nucleoside phosphorylase: PG915_16775, PG915_24240.
* CMP => Cytidine. CMP + H2O <=> Cytidine + Orthophosphate (R00511, EC 3.1.3.5, 3.1.3.-). Catalysed by 5'-nucleotidase: PG915_23365; 5'/3'-nucleotidase: surE; pyrimidine 5'-nucleotidase: yjjG; 5'-nucleotidase / UDP-sugar diphosphatase: ushA.
* Cytidine => CMP. ATP + Cytidine <=> ADP + CMP (R00513, EC 2.7.1.48). Catalysed by uridine kinase: udk.
* CMP <=> CDP. ATP + CMP <=> ADP + CDP (R00512, EC 2.7.4.25). Catalysed by CMP/dCMP kinase: cmk (PG915_06090).
* Cytidine => CMP. GTP + Cytidine <=> GDP + CMP (R00517, EC 2.7.1.48). Catalysed by uridine kinase: udk.
* Cytidine => Uridine. Cytidine + H2O <=> Uridine + Ammonia (R01878, EC 3.5.4.5). Catalysed by cytidine deaminase: cdd (PG915_09185).
* Cytidine <=> Cytosine. Cytidine + Orthophosphate <=> Cytosine + alpha-D-Ribose 1-phosphate (R02296, EC 2.4.2.2). Catalysed by purine/pyrimidine-nucleoside phosphorylase: PG915_16775, PG915_24240.
* dCMP => dUMP. dCMP + H2O <=> dUMP + Ammonia (R01663, EC 3.5.4.12). Catalysed by dCMP deaminase: PG915_06325.
* dUMP => dUDP. ATP + dUMP <=> ADP + dUDP (R02098, EC 2.7.4.9). Catalysed by dTMP kinase: tmk.
* dUMP => Deoxyuridine. dUMP + H2O <=> Deoxyuridine + Orthophosphate (R02102, EC 3.1.3.5, 3.1.3.89, 3.1.3.-). Catalysed by 5'-nucleotidase: PG915_23365; 5'/3'-nucleotidase: surE; 5'-deoxynucleotidase: yfbR; pyrimidine 5'-nucleotidase: yjjG; 5'-nucleotidase / UDP-sugar diphosphatase: ushA.
* Deoxyuridine => dUMP. ATP + Deoxyuridine <=> ADP + dUMP (R02099, EC 2.7.1.21). Catalysed by thymidine kinase: PG915_06510.
* dCMP => Deoxycytidine. dCMP + H2O <=> Deoxycytidine + Orthophosphate (R01664, EC 3.1.3.5, 3.1.3.89, 3.1.3.-). Catalysed by 5'-nucleotidase: PG915_23365; 5'/3'-nucleotidase: surE; 5'-deoxynucleotidase: yfbR; pyrimidine 5'-nucleotidase: yjjG; 5'-nucleotidase / UDP-sugar diphosphatase: ushA.
* dCMP <=> dCDP. ATP + dCMP <=> ADP + dCDP (R01665, EC 2.7.4.25). Catalysed by CMP/dCMP kinase: cmk.
* Deoxycytidine => Deoxyuridine. Deoxycytidine + H2O <=> Deoxyuridine + Ammonia (R02485, EC 3.5.4.5). Catalysed by cytidine deaminase: cdd.
* dTMP => Thymidine. dTMP + H2O <=> Thymidine + Orthophosphate (R01569, EC 3.1.3.5, 3.1.3.89, 3.1.3.-). Catalysed by 5'-nucleotidase: PG915_23365; 5'/3'-nucleotidase: surE; 5'-deoxynucleotidase: yfbR; pyrimidine 5'-nucleotidase: yjjG; 5'-nucleotidase / UDP-sugar diphosphatase: ushA.
* Thymidine => dTMP. ATP + Thymidine <=> ADP + dTMP (R01567, EC 2.7.1.21). Catalysed by thymidine kinase: PG915_06510.
* dTMP => Thymine. dTMP + H2O <=> Thymine + 2-Deoxy-D-ribose 1-phosphate (R12956, EC 3.2.2.10). Catalysed by pyrimidine/purine-5'-nucleotide nucleosidase: ppnN.
* Thymidine <=> Thymine. Thymidine + Orthophosphate <=> Thymine + 2-Deoxy-D-ribose 1-phosphate (R01570, EC 2.4.2.2, 2.4.2.4). Catalysed by thymidine phosphorylase: deoA (PG915_13345); purine/pyrimidine-nucleoside phosphorylase: PG915_16775, PG915_24240.
* dTTP => dTMP. dTTP + H2O <=> dTMP + Diphosphate (R11323, EC 3.6.1.9, 3.6.1.-). Catalysed by nucleoside triphosphate diphosphatase: mazG (PG915_14340); nucleoside triphosphate pyrophosphatase: PG915_14035.
* Inosine <=> IMP. ATP + Inosine <=> ADP + IMP (R01131, EC 2.7.1.73). Catalysed by inosine kinase: PG915_11130, PG915_23625.
* Adenosine <=> Adenine. Adenosine + Orthophosphate <=> Adenine + alpha-D-Ribose 1-phosphate (R01561, EC 2.4.2.1). Catalysed by purine-nucleoside phosphorylase: deoD; purine-nucleoside/S-methyl-5'-thioadenosine phosphorylase / adenosine deaminase: pgeF; purine/pyrimidine-nucleoside phosphorylase: PG915_16775, PG915_24240.
* Xanthine => Xanthosine 5'-phosphate. Xanthosine 5'-phosphate + Diphosphate <=> Xanthine + 5-Phospho-alpha-D-ribose 1-diphosphate (R02142, EC 2.4.2.22, 2.4.2.8). Catalysed by hypoxanthine phosphoribosyltransferase: hpt, PG915_19090; xanthine phosphoribosyltransferase: gpt.
* Xanthosine 5'-phosphate => Xanthosine. Xanthosine 5'-phosphate + H2O <=> Xanthosine + Orthophosphate (R02719, EC 3.1.3.5). Catalysed by 5'-nucleotidase: PG915_23365; 5'/3'-nucleotidase: surE; 5'-nucleotidase / UDP-sugar diphosphatase: ushA.
* Xanthosine <=> Xanthine. Xanthosine + Orthophosphate <=> Xanthine + alpha-D-Ribose 1-phosphate (R02297, EC 2.4.2.1). Catalysed by purine-nucleoside phosphorylase: deoD; purine/pyrimidine-nucleoside phosphorylase: PG915_16775, PG915_24240.
* ATP => AMP. ATP + H2O <=> AMP + Diphosphate (R00087, EC 3.6.1.9). Catalysed by nucleoside triphosphate diphosphatase: mazG.
* ATP => dATP. ATP + Formate <=> dATP + CO2 + H2O (R11634, EC 1.1.98.6). Catalysed by ribonucleoside-triphosphate reductase (formate): nrdD (PG915_23200).
* GTP => GMP. GTP + H2O <=> GMP + Diphosphate (R00426, EC 3.6.1.9). Catalysed by nucleoside triphosphate diphosphatase: mazG.
* GTP => dGTP. GTP + Formate <=> dGTP + CO2 + H2O (R11633, EC 1.1.98.6). Catalysed by ribonucleoside-triphosphate reductase (formate): nrdD.
* UTP => UMP. UTP + H2O <=> UMP + Diphosphate (R00662, EC 3.6.1.9, 3.6.1.-). Catalysed by nucleoside triphosphate diphosphatase: mazG; nucleoside triphosphate pyrophosphatase: PG915_14035; UTP pyrophosphatase: PG915_10155.
* UTP => dUTP. UTP + Formate <=> dUTP + CO2 + H2O (R11635, EC 1.1.98.6). Catalysed by ribonucleoside-triphosphate reductase (formate): nrdD.
* CTP => CMP. CTP + H2O <=> CMP + Diphosphate (R00515, EC 3.6.1.9, 3.6.1.-). Catalysed by nucleoside triphosphate diphosphatase: mazG; nucleoside triphosphate pyrophosphatase: PG915_14035.
* CTP => dCTP. CTP + Formate <=> dCTP + CO2 + H2O (R11636, EC 1.1.98.6). Catalysed by ribonucleoside-triphosphate reductase (formate): nrdD.
* Guanosine <=> GMP. ATP + Guanosine <=> ADP + GMP (R01228, EC 2.7.1.73). Catalysed by inosine kinase: PG915_11130, PG915_23625.
* XTP => Xanthosine 5'-phosphate. XTP + H2O <=> Xanthosine 5'-phosphate + Diphosphate (R02720, EC 3.6.1.66). Catalysed by XTP/dITP diphosphohydrolase: PG915_02680.
* dIDP <=> dITP. ATP + dIDP <=> ADP + dITP (R03530, EC 2.7.4.6). Catalysed by nucleoside-diphosphate kinase: ndk.
* dITP => 2'-Deoxyinosine 5'-phosphate. dITP + H2O <=> 2'-Deoxyinosine 5'-phosphate + Diphosphate (R03531, EC 3.6.1.66). Catalysed by XTP/dITP diphosphohydrolase: PG915_02680.
* 2'-Deoxyinosine 5'-phosphate => Deoxyinosine. 2'-Deoxyinosine 5'-phosphate + H2O <=> Deoxyinosine + Orthophosphate (R12958, EC 3.1.3.5, 3.1.3.89). Catalysed by 5'-nucleotidase: PG915_23365; 5'/3'-nucleotidase: surE; 5'-deoxynucleotidase: yfbR; 5'-nucleotidase / UDP-sugar diphosphatase: ushA.
* Deoxyinosine <=> Hypoxanthine. Deoxyinosine + Orthophosphate <=> Hypoxanthine + 2-Deoxy-D-ribose 1-phosphate (R02748, EC 2.4.2.1). Catalysed by purine-nucleoside phosphorylase: deoD.
* XTP => XDP. XTP + H2O <=> XDP + Orthophosphate (R12589, EC 3.6.1.73). Catalysed by inosine/xanthosine triphosphatase: yjjX (PG915_03540).
* ITP => IDP. ITP + H2O <=> IDP + Orthophosphate (R00719, EC 3.6.1.73). Catalysed by inosine/xanthosine triphosphatase: yjjX.
* IDP <=> ITP. ATP + IDP <=> ADP + ITP (R00722, EC 2.7.4.6). Catalysed by nucleoside-diphosphate kinase: ndk.
* dAMP <=> dADP. ATP + dAMP <=> ADP + dADP (R01547, EC 2.7.4.3). Catalysed by adenylate kinase: adk.
* dAMP => Deoxyadenosine. dAMP + H2O <=> Deoxyadenosine + Orthophosphate (R02088, EC 3.1.3.5, 3.1.3.89). Catalysed by 5'-nucleotidase: PG915_23365; 5'/3'-nucleotidase: surE; 5'-deoxynucleotidase: yfbR; 5'-nucleotidase / UDP-sugar diphosphatase: ushA.
* Deoxyadenosine => Deoxyinosine. Deoxyadenosine + H2O <=> Deoxyinosine + Ammonia (R02556, EC 3.5.4.4). Catalysed by adenosine deaminase: add.
* Deoxyadenosine <=> Adenine. Deoxyadenosine + Orthophosphate <=> Adenine + 2-Deoxy-D-ribose 1-phosphate (R02557, EC 2.4.2.1). Catalysed by purine-nucleoside phosphorylase: deoD.

## Modules complete in this genome
* Adenine ribonucleotide biosynthesis, IMP => ADP,ATP (M00049)
* Guanine ribonucleotide biosynthesis, IMP => GDP,GTP (M00050)
* Pyrimidine ribonucleotide biosynthesis, UMP => UDP/UTP,CDP/CTP (M00052)
* Deoxyribonucleotide biosynthesis, ADP/GDP/CDP/UDP => dATP/dGTP/dCTP/dUTP (M00053)
* Guanine ribonucleotide degradation, GMP => Urate (M00959)
* Adenine ribonucleotide degradation, AMP => Urate (M00958)
